Path2Models BMID000000140830: Glucosinolate biosynthesis
Organism: Ferroglobus placidus (strain DSM 10642 / AEDII12DO)
3 reactions and 2 genes.
The model assigns no subsystems; reactions are grouped by the KEGG pathway of their KEGG reaction, so a group may be only a fragment of its pathway. Arrows are two-way because the pipeline did not curate directions.

- 3-methyl-2-oxobutanoate + L-glutamate <=> L-valine zwitterion + 2-oxoglutarate in the intracellular. L-Valine:2-oxoglutarate aminotransferase (EC 2.6.1.42, 2.6.1.6), encoded by ilvE [Ferp_0064] or MetaCyc_GHX0_66_MONOMER. KEGG R01214.
- 2-oxoglutarate + L-isoleucine zwitterion <=> (S)-3-methyl-2-oxovalerate + L-glutamate in the intracellular. L-Isoleucine:2-oxoglutarate aminotransferase (EC 2.6.1.42, 2.6.1.67), encoded by ilvE [Ferp_0064] or MetaCyc_GHX0_66_MONOMER. KEGG R02199.
- 4-methyl-2-oxopentanoate + L-glutamate <=> L-leucine zwitterion + 2-oxoglutarate in the intracellular. L-Leucine:2-oxoglutarate aminotransferase (EC 2.6.1.42, 2.6.1.6, 2.6.1.67), encoded by ilvE [Ferp_0064] or MetaCyc_GHX0_66_MONOMER. KEGG R01090.